# Pantothenate and CoA biosynthesis - Rhodoferax sp. AJA081-3
KEGG pathway rhoa00770
Organism: Rhodoferax sp. AJA081-3 (Prokaryotes > Bacteria > Betaproteobacteria > Rhodoferax)
Derived from the reference map by orthology, which does not show that the pathway is active here.
Class: Metabolism > Metabolism of cofactors and vitamins

Pantothenate biosynthesis, valine/L-aspartate => pantothenate (module M00119, complete in this genome)
Step 1: L-Valine <=> 3-Methyl-2-oxobutanoic acid. L-Valine + 2-Oxoglutarate <=> 3-Methyl-2-oxobutanoic acid + L-Glutamate (R01214, EC 2.6.1.42). Catalysed by branched-chain amino acid aminotransferase: HZ993_14465.
Step 2: 3-Methyl-2-oxobutanoic acid => 2-Dehydropantoate. 5,10-Methylenetetrahydrofolate + 3-Methyl-2-oxobutanoic acid + H2O <=> Tetrahydrofolate + 2-Dehydropantoate (R01226, EC 2.1.2.11). Catalysed by 3-methyl-2-oxobutanoate hydroxymethyltransferase: panB (HZ993_21405).
Step 3: 2-Dehydropantoate <=> (R)-Pantoate. (R)-Pantoate + NADP+ <=> 2-Dehydropantoate + NADPH + H+ (R02472, EC 1.1.1.169). Catalysed by 2-dehydropantoate 2-reductase: HZ993_09805, HZ993_23325.
Step 4: New starting compound: L-Aspartate => beta-Alanine. L-Aspartate <=> beta-Alanine + CO2 (R00489, EC 4.1.1.11). Catalysed by aspartate 1-decarboxylase: HZ993_17065.
Step 5: (R)-Pantoate + beta-Alanine => Pantothenate. ATP + (R)-Pantoate + beta-Alanine <=> AMP + Diphosphate + Pantothenate (R02473, EC 6.3.2.1). Catalysed by pantoate--beta-alanine ligase: HZ993_21400.

Coenzyme A biosynthesis, pantothenate => CoA (module M00120, complete in this genome)
Step 1: Pantothenate => D-4'-Phosphopantothenate. ATP + Pantothenate <=> ADP + D-4'-Phosphopantothenate (R03018, EC 2.7.1.33). Catalysed by type III pantothenate kinase: HZ993_12595.
Step 2: D-4'-Phosphopantothenate => (R)-4'-Phosphopantothenoyl-L-cysteine. CTP + D-4'-Phosphopantothenate + L-Cysteine <=> CMP + Diphosphate + (R)-4'-Phosphopantothenoyl-L-cysteine (R04231, EC 6.3.2.5). Catalysed by phosphopantothenoylcysteine decarboxylase / phosphopantothenate---cysteine ligase: coaBC (HZ993_07070).
Step 3: (R)-4'-Phosphopantothenoyl-L-cysteine => Pantetheine 4'-phosphate. (R)-4'-Phosphopantothenoyl-L-cysteine <=> Pantetheine 4'-phosphate + CO2 (R03269, EC 4.1.1.36). Catalysed by phosphopantothenoylcysteine decarboxylase / phosphopantothenate---cysteine ligase: coaBC.
Step 4: Pantetheine 4'-phosphate <=> Dephospho-CoA. ATP + Pantetheine 4'-phosphate <=> Diphosphate + Dephospho-CoA (R03035, EC 2.7.7.3). Catalysed by pantetheine-phosphate adenylyltransferase: coaD (HZ993_09425).
Step 5: Dephospho-CoA => CoA. ATP + Dephospho-CoA <=> ADP + CoA (R00130, EC 2.7.1.24). Catalysed by dephospho-CoA kinase: HZ993_21075.

Pyrimidine degradation, uracil => beta-alanine, thymine => 3-aminoisobutanoate (module M00046, complete in this genome)
Step 1: Uracil <=> 5,6-Dihydrouracil. 5,6-Dihydrouracil + NAD+ <=> Uracil + NADH + H+ (R00977, EC 1.3.1.1). Catalysed by dihydropyrimidine dehydrogenase (NAD+) subunit PreT: HZ993_14065; dihydropyrimidine dehydrogenase (NAD+) subunit PreA: preA (HZ993_14060).
Step 2: 5,6-Dihydrouracil => 3-Ureidopropionate. 5,6-Dihydrouracil + H2O <=> 3-Ureidopropionate (R02269, EC 3.5.2.2). Catalysed by dihydropyrimidinase: hydA (HZ993_14055).
Step 3: 3-Ureidopropionate => beta-Alanine. 3-Ureidopropionate + H2O <=> beta-Alanine + CO2 + Ammonia (R00905, EC 3.5.1.6). Catalysed by beta-ureidopropionase / N-carbamoyl-L-amino-acid hydrolase: uraD (HZ993_08825), HZ993_14050.
Step 4: New starting compound: Thymine => (R)-5,6-Dihydrothymine. (R)-5,6-Dihydrothymine + NAD+ <=> Thymine + NADH + H+ (R11026, EC 1.3.1.1). Catalysed by dihydropyrimidine dehydrogenase (NAD+) subunit PreT: HZ993_14065; dihydropyrimidine dehydrogenase (NAD+) subunit PreA: preA.
Step 5: (R)-5,6-Dihydrothymine => (R)-3-Ureidoisobutyrate. (R)-5,6-Dihydrothymine + H2O <=> (R)-3-Ureidoisobutyrate (R03055, EC 3.5.2.2). Catalysed by dihydropyrimidinase: hydA.
Step 6: (R)-3-Ureidoisobutyrate => (R)-3-Amino-2-methylpropanoate. (R)-3-Ureidoisobutyrate + H2O <=> (R)-3-Amino-2-methylpropanoate + CO2 + Ammonia (R04666, EC 3.5.1.6). Catalysed by beta-ureidopropionase / N-carbamoyl-L-amino-acid hydrolase: uraD, HZ993_14050.

Further reactions
* CoA + Apo-[acyl-carrier protein] => Acyl-carrier protein + Adenosine 3',5'-bisphosphate. CoA + Apo-[acyl-carrier protein] <=> Adenosine 3',5'-bisphosphate + Acyl-carrier protein (R01625, EC 2.7.8.7). Catalysed by holo-[acyl-carrier protein] synthase: HZ993_08210.
* Pyruvate => (S)-2-Acetolactate. (S)-2-Acetolactate + CO2 <=> 2 Pyruvate (R00226, EC 2.2.1.6). Catalysed by acetolactate synthase I/II/III large subunit: HZ993_02845, HZ993_05170; acetolactate synthase I/III small subunit: ilvN (HZ993_05165).
* (S)-2-Acetolactate => (R)-2,3-Dihydroxy-3-methylbutanoate. (R)-2,3-Dihydroxy-3-methylbutanoate + NADP+ <=> (S)-2-Acetolactate + NADPH + H+ (R04439, EC 1.1.1.86). Catalysed by ketol-acid reductoisomerase: ilvC (HZ993_05160).
* (R)-2,3-Dihydroxy-3-methylbutanoate => 3-Methyl-2-oxobutanoic acid. (R)-2,3-Dihydroxy-3-methylbutanoate <=> 3-Methyl-2-oxobutanoic acid + H2O (R04441, EC 4.2.1.9). Catalysed by dihydroxy-acid dehydratase: ilvD (HZ993_04970).
* Pantetheine => Pantetheine 4'-phosphate. ATP + Pantetheine <=> ADP + Pantetheine 4'-phosphate (R02971, EC 2.7.1.33). Catalysed by type III pantothenate kinase: HZ993_12595.
* N-((R)-Pantothenoyl)-L-cysteine => (R)-4'-Phosphopantothenoyl-L-cysteine. ATP + N-((R)-Pantothenoyl)-L-cysteine <=> ADP + (R)-4'-Phosphopantothenoyl-L-cysteine (R04391, EC 2.7.1.33). Catalysed by type III pantothenate kinase: HZ993_12595.

Modules complete in this genome
* Valine/isoleucine biosynthesis, pyruvate => valine / 2-oxobutanoate => isoleucine (M00019)
* Pyrimidine degradation, uracil => beta-alanine, thymine => 3-aminoisobutanoate (M00046)
* Pantothenate biosynthesis, valine/L-aspartate => pantothenate (M00119)
* Coenzyme A biosynthesis, pantothenate => CoA (M00120)
